Organism: Homo sapiens

Associated metabolites:
TG(15:0/18:3(6Z,9Z,12Z)/16:1(9Z)) (PMID 22342675); TG(15:0/18:3(6Z,9Z,12Z)/18:1(11Z)) (PMID 22342675); TG(15:0/18:3(6Z,9Z,12Z)/18:1(9Z)) (PMID 22342675); TG(15:0/18:3(6Z,9Z,12Z)/20:1(11Z)) (PMID 22342675); TG(15:0/18:3(6Z,9Z,12Z)/20:3(5Z,8Z,11Z)) (PMID 22342675); TG(15:0/18:3(6Z,9Z,12Z)/22:1(13Z)) (PMID 22342675); TG(15:0/18:3(6Z,9Z,12Z)/24:1(15Z)) (PMID 22342675); TG(15:0/18:3(6Z,9Z,12Z)/18:2(9Z,12Z)) (PMID 22342675); TG(15:0/18:3(6Z,9Z,12Z)/18:3(6Z,9Z,12Z)) (PMID 22342675); TG(15:0/18:3(6Z,9Z,12Z)/20:2n6) (PMID 22342675); TG(15:0/18:3(6Z,9Z,12Z)/20:3n6) (PMID 22342675); TG(15:0/18:3(6Z,9Z,12Z)/20:4(5Z,8Z,11Z,14Z)) (PMID 22342675); TG(15:0/18:3(6Z,9Z,12Z)/22:2(13Z,16Z)) (PMID 22342675); TG(15:0/18:3(6Z,9Z,12Z)/22:4(7Z,10Z,13Z,16Z)) (PMID 22342675); TG(15:0/18:3(6Z,9Z,12Z)/22:5(4Z,7Z,10Z,13Z,16Z)) (PMID 22342675); TG(15:0/18:3(6Z,9Z,12Z)/18:3(9Z,12Z,15Z)) (PMID 22342675); TG(15:0/18:3(6Z,9Z,12Z)/18:4(6Z,9Z,12Z,15Z)) (PMID 22342675); TG(15:0/18:3(6Z,9Z,12Z)/20:4(8Z,11Z,14Z,17Z)) (PMID 22342675); TG(15:0/18:3(6Z,9Z,12Z)/20:5(5Z,8Z,11Z,14Z,17Z)) (PMID 22342675); TG(15:0/18:3(6Z,9Z,12Z)/22:5(7Z,10Z,13Z,16Z,19Z)) (PMID 22342675); TG(15:0/18:3(6Z,9Z,12Z)/22:6(4Z,7Z,10Z,13Z,16Z,19Z)) (PMID 22342675); TG(15:0/18:3(6Z,9Z,12Z)/O-18:0) (PMID 22342675); TG(15:0/20:2n6/15:0) (PMID 22342675); TG(15:0/20:2n6/16:0) (PMID 22342675); TG(15:0/20:2n6/18:0) (PMID 22342675); TG(15:0/20:2n6/20:0) (PMID 22342675); TG(15:0/20:2n6/22:0) (PMID 22342675); TG(15:0/20:2n6/24:0) (PMID 22342675); TG(15:0/20:2n6/14:1(9Z)) (PMID 22342675); TG(15:0/20:2n6/16:1(9Z)) (PMID 22342675); TG(15:0/20:2n6/18:1(11Z)) (PMID 22342675); TG(15:0/20:2n6/18:1(9Z)) (PMID 22342675); TG(15:0/20:2n6/20:1(11Z)) (PMID 22342675); TG(15:0/20:2n6/20:3(5Z,8Z,11Z)) (PMID 22342675); TG(15:0/20:2n6/22:1(13Z)) (PMID 22342675); TG(15:0/20:2n6/24:1(15Z)) (PMID 22342675); TG(15:0/20:2n6/18:2(9Z,12Z)) (PMID 22342675); TG(15:0/20:2n6/18:3(6Z,9Z,12Z)) (PMID 22342675); TG(15:0/20:2n6/20:2n6) (PMID 22342675); TG(15:0/20:2n6/20:3n6) (PMID 22342675); TG(15:0/20:2n6/20:4(5Z,8Z,11Z,14Z)) (PMID 22342675); TG(15:0/20:2n6/22:2(13Z,16Z)) (PMID 22342675); TG(15:0/20:2n6/22:4(7Z,10Z,13Z,16Z)) (PMID 22342675); TG(15:0/20:2n6/22:5(4Z,7Z,10Z,13Z,16Z)) (PMID 22342675); TG(15:0/20:2n6/18:3(9Z,12Z,15Z)) (PMID 22342675); TG(15:0/20:2n6/18:4(6Z,9Z,12Z,15Z)) (PMID 22342675); TG(15:0/20:2n6/20:4(8Z,11Z,14Z,17Z)) (PMID 22342675); TG(15:0/20:2n6/20:5(5Z,8Z,11Z,14Z,17Z)) (PMID 22342675); TG(15:0/20:2n6/22:5(7Z,10Z,13Z,16Z,19Z)) (PMID 22342675); TG(15:0/20:2n6/22:6(4Z,7Z,10Z,13Z,16Z,19Z)) (PMID 22342675); TG(15:0/20:2n6/O-18:0) (PMID 22342675); TG(15:0/20:3n6/15:0) (PMID 22342675); TG(15:0/20:3n6/16:0) (PMID 22342675); TG(15:0/20:3n6/18:0) (PMID 22342675); TG(15:0/20:3n6/20:0) (PMID 22342675); TG(15:0/20:3n6/22:0) (PMID 22342675); TG(15:0/20:3n6/24:0) (PMID 22342675); TG(15:0/20:3n6/14:1(9Z)) (PMID 22342675); TG(15:0/20:3n6/16:1(9Z)) (PMID 22342675); TG(15:0/20:3n6/18:1(11Z)) (PMID 22342675); TG(15:0/20:3n6/18:1(9Z)) (PMID 22342675); TG(15:0/20:3n6/20:1(11Z)) (PMID 22342675); TG(15:0/20:3n6/20:3(5Z,8Z,11Z)) (PMID 22342675); TG(15:0/20:3n6/22:1(13Z)) (PMID 22342675); TG(15:0/20:3n6/24:1(15Z)) (PMID 22342675); TG(15:0/20:3n6/18:2(9Z,12Z)) (PMID 22342675); TG(15:0/20:3n6/18:3(6Z,9Z,12Z)) (PMID 22342675); TG(15:0/20:3n6/20:2n6) (PMID 22342675); TG(15:0/20:3n6/20:3n6) (PMID 22342675); TG(15:0/20:3n6/20:4(5Z,8Z,11Z,14Z)) (PMID 22342675); TG(15:0/20:3n6/22:2(13Z,16Z)) (PMID 22342675); TG(15:0/20:3n6/22:4(7Z,10Z,13Z,16Z)) (PMID 22342675); TG(15:0/20:3n6/22:5(4Z,7Z,10Z,13Z,16Z)) (PMID 22342675); TG(15:0/20:3n6/18:3(9Z,12Z,15Z)) (PMID 22342675); TG(15:0/20:3n6/18:4(6Z,9Z,12Z,15Z)) (PMID 22342675); TG(15:0/20:3n6/20:4(8Z,11Z,14Z,17Z)) (PMID 22342675); TG(15:0/20:3n6/20:5(5Z,8Z,11Z,14Z,17Z)) (PMID 22342675); TG(15:0/20:3n6/22:5(7Z,10Z,13Z,16Z,19Z)) (PMID 22342675); TG(15:0/20:3n6/22:6(4Z,7Z,10Z,13Z,16Z,19Z)) (PMID 22342675); TG(15:0/20:3n6/O-18:0) (PMID 22342675); TG(15:0/20:4(5Z,8Z,11Z,14Z)/15:0) (PMID 22342675); TG(15:0/20:4(5Z,8Z,11Z,14Z)/16:0) (PMID 22342675); TG(15:0/20:4(5Z,8Z,11Z,14Z)/18:0) (PMID 22342675); TG(15:0/20:4(5Z,8Z,11Z,14Z)/20:0) (PMID 22342675); TG(15:0/20:4(5Z,8Z,11Z,14Z)/22:0) (PMID 22342675); TG(15:0/20:4(5Z,8Z,11Z,14Z)/24:0) (PMID 22342675); TG(15:0/20:4(5Z,8Z,11Z,14Z)/14:1(9Z)) (PMID 22342675); TG(15:0/20:4(5Z,8Z,11Z,14Z)/16:1(9Z)) (PMID 22342675); TG(15:0/20:4(5Z,8Z,11Z,14Z)/18:1(11Z)) (PMID 22342675); TG(15:0/20:4(5Z,8Z,11Z,14Z)/18:1(9Z)) (PMID 22342675); TG(15:0/20:4(5Z,8Z,11Z,14Z)/20:1(11Z)) (PMID 22342675); TG(15:0/20:4(5Z,8Z,11Z,14Z)/20:3(5Z,8Z,11Z)) (PMID 22342675); TG(15:0/20:4(5Z,8Z,11Z,14Z)/22:1(13Z)) (PMID 22342675); TG(15:0/20:4(5Z,8Z,11Z,14Z)/24:1(15Z)) (PMID 22342675); TG(15:0/20:4(5Z,8Z,11Z,14Z)/18:2(9Z,12Z)) (PMID 22342675); TG(15:0/20:4(5Z,8Z,11Z,14Z)/18:3(6Z,9Z,12Z)) (PMID 22342675); TG(15:0/20:4(5Z,8Z,11Z,14Z)/20:2n6) (PMID 22342675); TG(15:0/20:4(5Z,8Z,11Z,14Z)/20:3n6) (PMID 22342675); TG(15:0/20:4(5Z,8Z,11Z,14Z)/20:4(5Z,8Z,11Z,14Z)) (PMID 22342675); TG(15:0/20:4(5Z,8Z,11Z,14Z)/22:2(13Z,16Z)) (PMID 22342675); TG(15:0/20:4(5Z,8Z,11Z,14Z)/22:4(7Z,10Z,13Z,16Z)) (PMID 22342675); TG(15:0/20:4(5Z,8Z,11Z,14Z)/22:5(4Z,7Z,10Z,13Z,16Z)) (PMID 22342675); TG(15:0/20:4(5Z,8Z,11Z,14Z)/18:3(9Z,12Z,15Z)) (PMID 22342675); TG(15:0/20:4(5Z,8Z,11Z,14Z)/18:4(6Z,9Z,12Z,15Z)) (PMID 22342675); TG(15:0/20:4(5Z,8Z,11Z,14Z)/20:4(8Z,11Z,14Z,17Z)) (PMID 22342675); TG(15:0/20:4(5Z,8Z,11Z,14Z)/20:5(5Z,8Z,11Z,14Z,17Z)) (PMID 22342675); TG(15:0/20:4(5Z,8Z,11Z,14Z)/22:5(7Z,10Z,13Z,16Z,19Z)) (PMID 22342675); TG(15:0/20:4(5Z,8Z,11Z,14Z)/22:6(4Z,7Z,10Z,13Z,16Z,19Z)) (PMID 22342675); TG(15:0/20:4(5Z,8Z,11Z,14Z)/O-18:0) (PMID 22342675); TG(15:0/22:2(13Z,16Z)/15:0) (PMID 22342675); TG(15:0/22:2(13Z,16Z)/16:0) (PMID 22342675); TG(15:0/22:2(13Z,16Z)/18:0) (PMID 22342675); TG(15:0/22:2(13Z,16Z)/20:0) (PMID 22342675); TG(15:0/22:2(13Z,16Z)/22:0) (PMID 22342675); TG(15:0/22:2(13Z,16Z)/24:0) (PMID 22342675); TG(15:0/22:2(13Z,16Z)/14:1(9Z)) (PMID 22342675); TG(15:0/22:2(13Z,16Z)/16:1(9Z)) (PMID 22342675); TG(15:0/22:2(13Z,16Z)/18:1(11Z)) (PMID 22342675); TG(15:0/22:2(13Z,16Z)/18:1(9Z)) (PMID 22342675); TG(15:0/22:2(13Z,16Z)/20:1(11Z)) (PMID 22342675); TG(15:0/22:2(13Z,16Z)/20:3(5Z,8Z,11Z)) (PMID 22342675); TG(15:0/22:2(13Z,16Z)/22:1(13Z)) (PMID 22342675); TG(15:0/22:2(13Z,16Z)/24:1(15Z)) (PMID 22342675); TG(15:0/22:2(13Z,16Z)/18:2(9Z,12Z)) (PMID 22342675); TG(15:0/22:2(13Z,16Z)/18:3(6Z,9Z,12Z)) (PMID 22342675); TG(15:0/22:2(13Z,16Z)/20:2n6) (PMID 22342675); TG(15:0/22:2(13Z,16Z)/20:3n6) (PMID 22342675); TG(15:0/22:2(13Z,16Z)/20:4(5Z,8Z,11Z,14Z)) (PMID 22342675); TG(15:0/22:2(13Z,16Z)/22:2(13Z,16Z)) (PMID 22342675); TG(15:0/22:2(13Z,16Z)/22:4(7Z,10Z,13Z,16Z)) (PMID 22342675); TG(15:0/22:2(13Z,16Z)/22:5(4Z,7Z,10Z,13Z,16Z)) (PMID 22342675); TG(15:0/22:2(13Z,16Z)/18:3(9Z,12Z,15Z)) (PMID 22342675); TG(15:0/22:2(13Z,16Z)/18:4(6Z,9Z,12Z,15Z)) (PMID 22342675); TG(15:0/22:2(13Z,16Z)/20:4(8Z,11Z,14Z,17Z)) (PMID 22342675); TG(15:0/22:2(13Z,16Z)/20:5(5Z,8Z,11Z,14Z,17Z)) (PMID 22342675); TG(15:0/22:2(13Z,16Z)/22:5(7Z,10Z,13Z,16Z,19Z)) (PMID 22342675); TG(15:0/22:2(13Z,16Z)/22:6(4Z,7Z,10Z,13Z,16Z,19Z)) (PMID 22342675); TG(15:0/22:2(13Z,16Z)/O-18:0) (PMID 22342675); TG(15:0/22:4(7Z,10Z,13Z,16Z)/15:0) (PMID 22342675); TG(15:0/22:4(7Z,10Z,13Z,16Z)/16:0) (PMID 22342675); TG(15:0/22:4(7Z,10Z,13Z,16Z)/18:0) (PMID 22342675); TG(15:0/22:4(7Z,10Z,13Z,16Z)/20:0) (PMID 22342675); TG(15:0/22:4(7Z,10Z,13Z,16Z)/22:0) (PMID 22342675); TG(15:0/22:4(7Z,10Z,13Z,16Z)/24:0) (PMID 22342675); TG(15:0/22:4(7Z,10Z,13Z,16Z)/14:1(9Z)) (PMID 22342675); TG(15:0/22:4(7Z,10Z,13Z,16Z)/16:1(9Z)) (PMID 22342675); TG(15:0/22:4(7Z,10Z,13Z,16Z)/18:1(11Z)) (PMID 22342675); TG(15:0/22:4(7Z,10Z,13Z,16Z)/18:1(9Z)) (PMID 22342675); TG(15:0/22:4(7Z,10Z,13Z,16Z)/20:1(11Z)) (PMID 22342675); TG(15:0/22:4(7Z,10Z,13Z,16Z)/20:3(5Z,8Z,11Z)) (PMID 22342675); TG(15:0/22:4(7Z,10Z,13Z,16Z)/22:1(13Z)) (PMID 22342675); TG(15:0/22:4(7Z,10Z,13Z,16Z)/24:1(15Z)) (PMID 22342675); TG(15:0/22:4(7Z,10Z,13Z,16Z)/18:2(9Z,12Z)) (PMID 22342675); TG(15:0/22:4(7Z,10Z,13Z,16Z)/18:3(6Z,9Z,12Z)) (PMID 22342675); TG(15:0/22:4(7Z,10Z,13Z,16Z)/20:2n6) (PMID 22342675); TG(15:0/22:4(7Z,10Z,13Z,16Z)/20:3n6) (PMID 22342675); TG(15:0/22:4(7Z,10Z,13Z,16Z)/20:4(5Z,8Z,11Z,14Z)) (PMID 22342675); TG(15:0/22:4(7Z,10Z,13Z,16Z)/22:2(13Z,16Z)) (PMID 22342675); TG(15:0/22:4(7Z,10Z,13Z,16Z)/22:4(7Z,10Z,13Z,16Z)) (PMID 22342675); TG(15:0/22:4(7Z,10Z,13Z,16Z)/22:5(4Z,7Z,10Z,13Z,16Z)) (PMID 22342675); TG(15:0/22:4(7Z,10Z,13Z,16Z)/18:3(9Z,12Z,15Z)) (PMID 22342675); TG(15:0/22:4(7Z,10Z,13Z,16Z)/18:4(6Z,9Z,12Z,15Z)) (PMID 22342675); TG(15:0/22:4(7Z,10Z,13Z,16Z)/20:4(8Z,11Z,14Z,17Z)) (PMID 22342675); TG(15:0/22:4(7Z,10Z,13Z,16Z)/20:5(5Z,8Z,11Z,14Z,17Z)) (PMID 22342675); TG(15:0/22:4(7Z,10Z,13Z,16Z)/22:5(7Z,10Z,13Z,16Z,19Z)) (PMID 22342675); TG(15:0/22:4(7Z,10Z,13Z,16Z)/22:6(4Z,7Z,10Z,13Z,16Z,19Z)) (PMID 22342675); TG(15:0/22:4(7Z,10Z,13Z,16Z)/O-18:0) (PMID 22342675); TG(15:0/22:5(4Z,7Z,10Z,13Z,16Z)/15:0) (PMID 22342675); TG(15:0/22:5(4Z,7Z,10Z,13Z,16Z)/16:0) (PMID 22342675); TG(15:0/22:5(4Z,7Z,10Z,13Z,16Z)/18:0) (PMID 22342675); TG(15:0/22:5(4Z,7Z,10Z,13Z,16Z)/20:0) (PMID 22342675); TG(15:0/22:5(4Z,7Z,10Z,13Z,16Z)/22:0) (PMID 22342675); TG(15:0/22:5(4Z,7Z,10Z,13Z,16Z)/24:0) (PMID 22342675); TG(15:0/22:5(4Z,7Z,10Z,13Z,16Z)/14:1(9Z)) (PMID 22342675); TG(15:0/22:5(4Z,7Z,10Z,13Z,16Z)/16:1(9Z)) (PMID 22342675); TG(15:0/22:5(4Z,7Z,10Z,13Z,16Z)/18:1(11Z)) (PMID 22342675); TG(15:0/22:5(4Z,7Z,10Z,13Z,16Z)/18:1(9Z)) (PMID 22342675); TG(15:0/22:5(4Z,7Z,10Z,13Z,16Z)/20:1(11Z)) (PMID 22342675); TG(15:0/22:5(4Z,7Z,10Z,13Z,16Z)/20:3(5Z,8Z,11Z)) (PMID 22342675); TG(15:0/22:5(4Z,7Z,10Z,13Z,16Z)/22:1(13Z)) (PMID 22342675); TG(15:0/22:5(4Z,7Z,10Z,13Z,16Z)/24:1(15Z)) (PMID 22342675); TG(15:0/22:5(4Z,7Z,10Z,13Z,16Z)/18:2(9Z,12Z)) (PMID 22342675); TG(15:0/22:5(4Z,7Z,10Z,13Z,16Z)/18:3(6Z,9Z,12Z)) (PMID 22342675); TG(15:0/22:5(4Z,7Z,10Z,13Z,16Z)/20:2n6) (PMID 22342675); TG(15:0/22:5(4Z,7Z,10Z,13Z,16Z)/20:3n6) (PMID 22342675); TG(15:0/22:5(4Z,7Z,10Z,13Z,16Z)/20:4(5Z,8Z,11Z,14Z)) (PMID 22342675); TG(15:0/22:5(4Z,7Z,10Z,13Z,16Z)/22:2(13Z,16Z)) (PMID 22342675); TG(15:0/22:5(4Z,7Z,10Z,13Z,16Z)/22:4(7Z,10Z,13Z,16Z)) (PMID 22342675); TG(15:0/22:5(4Z,7Z,10Z,13Z,16Z)/22:5(4Z,7Z,10Z,13Z,16Z)) (PMID 22342675); TG(15:0/22:5(4Z,7Z,10Z,13Z,16Z)/18:3(9Z,12Z,15Z)) (PMID 22342675); TG(15:0/22:5(4Z,7Z,10Z,13Z,16Z)/18:4(6Z,9Z,12Z,15Z)) (PMID 22342675); TG(15:0/22:5(4Z,7Z,10Z,13Z,16Z)/20:4(8Z,11Z,14Z,17Z)) (PMID 22342675); TG(15:0/22:5(4Z,7Z,10Z,13Z,16Z)/20:5(5Z,8Z,11Z,14Z,17Z)) (PMID 22342675); TG(15:0/22:5(4Z,7Z,10Z,13Z,16Z)/22:5(7Z,10Z,13Z,16Z,19Z)) (PMID 22342675); TG(15:0/22:5(4Z,7Z,10Z,13Z,16Z)/22:6(4Z,7Z,10Z,13Z,16Z,19Z)) (PMID 22342675); TG(15:0/22:5(4Z,7Z,10Z,13Z,16Z)/O-18:0) (PMID 22342675); TG(15:0/18:3(9Z,12Z,15Z)/15:0) (PMID 22342675); TG(15:0/18:3(9Z,12Z,15Z)/16:0) (PMID 22342675); TG(15:0/18:3(9Z,12Z,15Z)/18:0) (PMID 22342675); TG(15:0/18:3(9Z,12Z,15Z)/20:0) (PMID 22342675); TG(15:0/18:3(9Z,12Z,15Z)/22:0) (PMID 22342675); TG(15:0/18:3(9Z,12Z,15Z)/24:0) (PMID 22342675); TG(15:0/18:3(9Z,12Z,15Z)/14:1(9Z)) (PMID 22342675); TG(15:0/18:3(9Z,12Z,15Z)/16:1(9Z)) (PMID 22342675); TG(15:0/18:3(9Z,12Z,15Z)/18:1(11Z)) (PMID 22342675); TG(15:0/18:3(9Z,12Z,15Z)/18:1(9Z)) (PMID 22342675); TG(15:0/18:3(9Z,12Z,15Z)/20:1(11Z)) (PMID 22342675); TG(15:0/18:3(9Z,12Z,15Z)/20:3(5Z,8Z,11Z)) (PMID 22342675); TG(15:0/18:3(9Z,12Z,15Z)/22:1(13Z)) (PMID 22342675); TG(15:0/18:3(9Z,12Z,15Z)/24:1(15Z)) (PMID 22342675); TG(15:0/18:3(9Z,12Z,15Z)/18:2(9Z,12Z)) (PMID 22342675); TG(15:0/18:3(9Z,12Z,15Z)/18:3(6Z,9Z,12Z)) (PMID 22342675); TG(15:0/18:3(9Z,12Z,15Z)/20:2n6) (PMID 22342675); TG(15:0/18:3(9Z,12Z,15Z)/20:3n6) (PMID 22342675); TG(15:0/18:3(9Z,12Z,15Z)/20:4(5Z,8Z,11Z,14Z)) (PMID 22342675); TG(15:0/18:3(9Z,12Z,15Z)/22:2(13Z,16Z)) (PMID 22342675); TG(15:0/18:3(9Z,12Z,15Z)/22:4(7Z,10Z,13Z,16Z)) (PMID 22342675); TG(15:0/18:3(9Z,12Z,15Z)/22:5(4Z,7Z,10Z,13Z,16Z)) (PMID 22342675); TG(15:0/18:3(9Z,12Z,15Z)/18:3(9Z,12Z,15Z)) (PMID 22342675); TG(15:0/18:3(9Z,12Z,15Z)/18:4(6Z,9Z,12Z,15Z)) (PMID 22342675); TG(15:0/18:3(9Z,12Z,15Z)/20:4(8Z,11Z,14Z,17Z)) (PMID 22342675); TG(15:0/18:3(9Z,12Z,15Z)/20:5(5Z,8Z,11Z,14Z,17Z)) (PMID 22342675); TG(15:0/18:3(9Z,12Z,15Z)/22:5(7Z,10Z,13Z,16Z,19Z)) (PMID 22342675); TG(15:0/18:3(9Z,12Z,15Z)/22:6(4Z,7Z,10Z,13Z,16Z,19Z)) (PMID 22342675); TG(15:0/18:3(9Z,12Z,15Z)/O-18:0) (PMID 22342675); TG(15:0/18:4(6Z,9Z,12Z,15Z)/15:0) (PMID 22342675); TG(15:0/18:4(6Z,9Z,12Z,15Z)/16:0) (PMID 22342675); TG(15:0/18:4(6Z,9Z,12Z,15Z)/18:0) (PMID 22342675); TG(15:0/18:4(6Z,9Z,12Z,15Z)/20:0) (PMID 22342675); TG(15:0/18:4(6Z,9Z,12Z,15Z)/22:0) (PMID 22342675); TG(15:0/18:4(6Z,9Z,12Z,15Z)/24:0) (PMID 22342675); TG(15:0/18:4(6Z,9Z,12Z,15Z)/14:1(9Z)) (PMID 22342675); TG(15:0/18:4(6Z,9Z,12Z,15Z)/16:1(9Z)) (PMID 22342675); TG(15:0/18:4(6Z,9Z,12Z,15Z)/18:1(11Z)) (PMID 22342675); TG(15:0/18:4(6Z,9Z,12Z,15Z)/18:1(9Z)) (PMID 22342675); TG(15:0/18:4(6Z,9Z,12Z,15Z)/20:1(11Z)) (PMID 22342675); TG(15:0/18:4(6Z,9Z,12Z,15Z)/20:3(5Z,8Z,11Z)) (PMID 22342675); TG(15:0/18:4(6Z,9Z,12Z,15Z)/22:1(13Z)) (PMID 22342675); TG(15:0/18:4(6Z,9Z,12Z,15Z)/24:1(15Z)) (PMID 22342675); TG(15:0/18:4(6Z,9Z,12Z,15Z)/18:2(9Z,12Z)) (PMID 22342675); TG(15:0/18:4(6Z,9Z,12Z,15Z)/18:3(6Z,9Z,12Z)) (PMID 22342675); TG(15:0/18:4(6Z,9Z,12Z,15Z)/20:2n6) (PMID 22342675); TG(15:0/18:4(6Z,9Z,12Z,15Z)/20:3n6) (PMID 22342675); TG(15:0/18:4(6Z,9Z,12Z,15Z)/20:4(5Z,8Z,11Z,14Z)) (PMID 22342675); TG(15:0/18:4(6Z,9Z,12Z,15Z)/22:2(13Z,16Z)) (PMID 22342675); TG(15:0/18:4(6Z,9Z,12Z,15Z)/22:4(7Z,10Z,13Z,16Z)) (PMID 22342675); TG(15:0/18:4(6Z,9Z,12Z,15Z)/22:5(4Z,7Z,10Z,13Z,16Z)) (PMID 22342675); TG(15:0/18:4(6Z,9Z,12Z,15Z)/18:3(9Z,12Z,15Z)) (PMID 22342675); TG(15:0/18:4(6Z,9Z,12Z,15Z)/18:4(6Z,9Z,12Z,15Z)) (PMID 22342675); TG(15:0/18:4(6Z,9Z,12Z,15Z)/20:4(8Z,11Z,14Z,17Z)) (PMID 22342675); TG(15:0/18:4(6Z,9Z,12Z,15Z)/20:5(5Z,8Z,11Z,14Z,17Z)) (PMID 22342675); TG(15:0/18:4(6Z,9Z,12Z,15Z)/22:5(7Z,10Z,13Z,16Z,19Z)) (PMID 22342675); TG(15:0/18:4(6Z,9Z,12Z,15Z)/22:6(4Z,7Z,10Z,13Z,16Z,19Z)) (PMID 22342675); TG(15:0/18:4(6Z,9Z,12Z,15Z)/O-18:0) (PMID 22342675); TG(15:0/20:4(8Z,11Z,14Z,17Z)/15:0) (PMID 22342675); TG(15:0/20:4(8Z,11Z,14Z,17Z)/16:0) (PMID 22342675); TG(15:0/20:4(8Z,11Z,14Z,17Z)/18:0) (PMID 22342675); TG(15:0/20:4(8Z,11Z,14Z,17Z)/20:0) (PMID 22342675); TG(15:0/20:4(8Z,11Z,14Z,17Z)/22:0) (PMID 22342675); TG(15:0/20:4(8Z,11Z,14Z,17Z)/24:0) (PMID 22342675); TG(15:0/20:4(8Z,11Z,14Z,17Z)/14:1(9Z)) (PMID 22342675); TG(15:0/20:4(8Z,11Z,14Z,17Z)/16:1(9Z)) (PMID 22342675); TG(15:0/20:4(8Z,11Z,14Z,17Z)/18:1(11Z)) (PMID 22342675); TG(15:0/20:4(8Z,11Z,14Z,17Z)/18:1(9Z)) (PMID 22342675); TG(15:0/20:4(8Z,11Z,14Z,17Z)/20:1(11Z)) (PMID 22342675); TG(15:0/20:4(8Z,11Z,14Z,17Z)/20:3(5Z,8Z,11Z)) (PMID 22342675); TG(15:0/20:4(8Z,11Z,14Z,17Z)/22:1(13Z)) (PMID 22342675); TG(15:0/20:4(8Z,11Z,14Z,17Z)/24:1(15Z)) (PMID 22342675); TG(15:0/20:4(8Z,11Z,14Z,17Z)/18:2(9Z,12Z)) (PMID 22342675); TG(15:0/20:4(8Z,11Z,14Z,17Z)/18:3(6Z,9Z,12Z)) (PMID 22342675); TG(15:0/20:4(8Z,11Z,14Z,17Z)/20:2n6) (PMID 22342675); TG(15:0/20:4(8Z,11Z,14Z,17Z)/20:3n6) (PMID 22342675); TG(15:0/20:4(8Z,11Z,14Z,17Z)/20:4(5Z,8Z,11Z,14Z)) (PMID 22342675); TG(15:0/20:4(8Z,11Z,14Z,17Z)/22:2(13Z,16Z)) (PMID 22342675); TG(15:0/20:4(8Z,11Z,14Z,17Z)/22:4(7Z,10Z,13Z,16Z)) (PMID 22342675); TG(15:0/20:4(8Z,11Z,14Z,17Z)/22:5(4Z,7Z,10Z,13Z,16Z)) (PMID 22342675); TG(15:0/20:4(8Z,11Z,14Z,17Z)/18:3(9Z,12Z,15Z)) (PMID 22342675); TG(15:0/20:4(8Z,11Z,14Z,17Z)/18:4(6Z,9Z,12Z,15Z)) (PMID 22342675); TG(15:0/20:4(8Z,11Z,14Z,17Z)/20:4(8Z,11Z,14Z,17Z)) (PMID 22342675); TG(15:0/20:4(8Z,11Z,14Z,17Z)/20:5(5Z,8Z,11Z,14Z,17Z)) (PMID 22342675); TG(15:0/20:4(8Z,11Z,14Z,17Z)/22:5(7Z,10Z,13Z,16Z,19Z)) (PMID 22342675); TG(15:0/20:4(8Z,11Z,14Z,17Z)/22:6(4Z,7Z,10Z,13Z,16Z,19Z)) (PMID 22342675); TG(15:0/20:4(8Z,11Z,14Z,17Z)/O-18:0) (PMID 22342675); TG(15:0/20:5(5Z,8Z,11Z,14Z,17Z)/15:0) (PMID 22342675); TG(15:0/20:5(5Z,8Z,11Z,14Z,17Z)/16:0) (PMID 22342675); TG(15:0/20:5(5Z,8Z,11Z,14Z,17Z)/18:0) (PMID 22342675); TG(15:0/20:5(5Z,8Z,11Z,14Z,17Z)/20:0) (PMID 22342675); TG(15:0/20:5(5Z,8Z,11Z,14Z,17Z)/22:0) (PMID 22342675); TG(15:0/20:5(5Z,8Z,11Z,14Z,17Z)/24:0) (PMID 22342675); TG(15:0/20:5(5Z,8Z,11Z,14Z,17Z)/14:1(9Z)) (PMID 22342675); TG(15:0/20:5(5Z,8Z,11Z,14Z,17Z)/16:1(9Z)) (PMID 22342675); TG(15:0/20:5(5Z,8Z,11Z,14Z,17Z)/18:1(11Z)) (PMID 22342675); TG(15:0/20:5(5Z,8Z,11Z,14Z,17Z)/18:1(9Z)) (PMID 22342675); TG(15:0/20:5(5Z,8Z,11Z,14Z,17Z)/20:1(11Z)) (PMID 22342675); TG(15:0/20:5(5Z,8Z,11Z,14Z,17Z)/20:3(5Z,8Z,11Z)) (PMID 22342675); TG(15:0/20:5(5Z,8Z,11Z,14Z,17Z)/22:1(13Z)) (PMID 22342675); TG(15:0/20:5(5Z,8Z,11Z,14Z,17Z)/24:1(15Z)) (PMID 22342675); TG(15:0/20:5(5Z,8Z,11Z,14Z,17Z)/18:2(9Z,12Z)) (PMID 22342675); TG(15:0/20:5(5Z,8Z,11Z,14Z,17Z)/18:3(6Z,9Z,12Z)) (PMID 22342675); TG(15:0/20:5(5Z,8Z,11Z,14Z,17Z)/20:2n6) (PMID 22342675); TG(15:0/20:5(5Z,8Z,11Z,14Z,17Z)/20:3n6) (PMID 22342675); TG(15:0/20:5(5Z,8Z,11Z,14Z,17Z)/20:4(5Z,8Z,11Z,14Z)) (PMID 22342675); TG(15:0/20:5(5Z,8Z,11Z,14Z,17Z)/22:2(13Z,16Z)) (PMID 22342675); TG(15:0/20:5(5Z,8Z,11Z,14Z,17Z)/22:4(7Z,10Z,13Z,16Z)) (PMID 22342675); TG(15:0/20:5(5Z,8Z,11Z,14Z,17Z)/22:5(4Z,7Z,10Z,13Z,16Z)) (PMID 22342675); TG(15:0/20:5(5Z,8Z,11Z,14Z,17Z)/18:3(9Z,12Z,15Z)) (PMID 22342675); TG(15:0/20:5(5Z,8Z,11Z,14Z,17Z)/18:4(6Z,9Z,12Z,15Z)) (PMID 22342675); TG(15:0/20:5(5Z,8Z,11Z,14Z,17Z)/20:4(8Z,11Z,14Z,17Z)) (PMID 22342675); TG(15:0/20:5(5Z,8Z,11Z,14Z,17Z)/20:5(5Z,8Z,11Z,14Z,17Z)) (PMID 22342675); TG(15:0/20:5(5Z,8Z,11Z,14Z,17Z)/22:5(7Z,10Z,13Z,16Z,19Z)) (PMID 22342675); TG(15:0/20:5(5Z,8Z,11Z,14Z,17Z)/22:6(4Z,7Z,10Z,13Z,16Z,19Z)) (PMID 22342675); TG(15:0/20:5(5Z,8Z,11Z,14Z,17Z)/O-18:0) (PMID 22342675); TG(15:0/22:5(7Z,10Z,13Z,16Z,19Z)/15:0) (PMID 22342675); TG(15:0/22:5(7Z,10Z,13Z,16Z,19Z)/16:0) (PMID 22342675); TG(15:0/22:5(7Z,10Z,13Z,16Z,19Z)/18:0) (PMID 22342675); TG(15:0/22:5(7Z,10Z,13Z,16Z,19Z)/20:0) (PMID 22342675); TG(15:0/22:5(7Z,10Z,13Z,16Z,19Z)/22:0) (PMID 22342675); TG(15:0/22:5(7Z,10Z,13Z,16Z,19Z)/24:0) (PMID 22342675); TG(15:0/22:5(7Z,10Z,13Z,16Z,19Z)/14:1(9Z)) (PMID 22342675); TG(15:0/22:5(7Z,10Z,13Z,16Z,19Z)/16:1(9Z)) (PMID 22342675); TG(15:0/22:5(7Z,10Z,13Z,16Z,19Z)/18:1(11Z)) (PMID 22342675); TG(15:0/22:5(7Z,10Z,13Z,16Z,19Z)/18:1(9Z)) (PMID 22342675); TG(15:0/22:5(7Z,10Z,13Z,16Z,19Z)/20:1(11Z)) (PMID 22342675); TG(15:0/22:5(7Z,10Z,13Z,16Z,19Z)/20:3(5Z,8Z,11Z)) (PMID 22342675); TG(15:0/22:5(7Z,10Z,13Z,16Z,19Z)/22:1(13Z)) (PMID 22342675); TG(15:0/22:5(7Z,10Z,13Z,16Z,19Z)/24:1(15Z)) (PMID 22342675); TG(15:0/22:5(7Z,10Z,13Z,16Z,19Z)/18:2(9Z,12Z)) (PMID 22342675); TG(15:0/22:5(7Z,10Z,13Z,16Z,19Z)/18:3(6Z,9Z,12Z)) (PMID 22342675); TG(15:0/22:5(7Z,10Z,13Z,16Z,19Z)/20:2n6) (PMID 22342675); TG(15:0/22:5(7Z,10Z,13Z,16Z,19Z)/20:3n6) (PMID 22342675); TG(15:0/22:5(7Z,10Z,13Z,16Z,19Z)/20:4(5Z,8Z,11Z,14Z)) (PMID 22342675); TG(15:0/22:5(7Z,10Z,13Z,16Z,19Z)/22:2(13Z,16Z)) (PMID 22342675); TG(15:0/22:5(7Z,10Z,13Z,16Z,19Z)/22:4(7Z,10Z,13Z,16Z)) (PMID 22342675); TG(15:0/22:5(7Z,10Z,13Z,16Z,19Z)/22:5(4Z,7Z,10Z,13Z,16Z)) (PMID 22342675); TG(15:0/22:5(7Z,10Z,13Z,16Z,19Z)/18:3(9Z,12Z,15Z)) (PMID 22342675); TG(15:0/22:5(7Z,10Z,13Z,16Z,19Z)/18:4(6Z,9Z,12Z,15Z)) (PMID 22342675); TG(15:0/22:5(7Z,10Z,13Z,16Z,19Z)/20:4(8Z,11Z,14Z,17Z)) (PMID 22342675); TG(15:0/22:5(7Z,10Z,13Z,16Z,19Z)/20:5(5Z,8Z,11Z,14Z,17Z)) (PMID 22342675); TG(15:0/22:5(7Z,10Z,13Z,16Z,19Z)/22:5(7Z,10Z,13Z,16Z,19Z)) (PMID 22342675); TG(15:0/22:5(7Z,10Z,13Z,16Z,19Z)/22:6(4Z,7Z,10Z,13Z,16Z,19Z)) (PMID 22342675); TG(15:0/22:5(7Z,10Z,13Z,16Z,19Z)/O-18:0) (PMID 22342675); TG(15:0/22:6(4Z,7Z,10Z,13Z,16Z,19Z)/15:0) (PMID 22342675); TG(15:0/22:6(4Z,7Z,10Z,13Z,16Z,19Z)/16:0) (PMID 22342675); TG(15:0/22:6(4Z,7Z,10Z,13Z,16Z,19Z)/18:0) (PMID 22342675); TG(15:0/22:6(4Z,7Z,10Z,13Z,16Z,19Z)/20:0) (PMID 22342675); TG(15:0/22:6(4Z,7Z,10Z,13Z,16Z,19Z)/22:0) (PMID 22342675); TG(15:0/22:6(4Z,7Z,10Z,13Z,16Z,19Z)/24:0) (PMID 22342675); TG(15:0/22:6(4Z,7Z,10Z,13Z,16Z,19Z)/14:1(9Z)) (PMID 22342675); TG(15:0/22:6(4Z,7Z,10Z,13Z,16Z,19Z)/16:1(9Z)) (PMID 22342675); TG(15:0/22:6(4Z,7Z,10Z,13Z,16Z,19Z)/18:1(11Z)) (PMID 22342675); TG(15:0/22:6(4Z,7Z,10Z,13Z,16Z,19Z)/18:1(9Z)) (PMID 22342675); TG(15:0/22:6(4Z,7Z,10Z,13Z,16Z,19Z)/20:1(11Z)) (PMID 22342675); TG(15:0/22:6(4Z,7Z,10Z,13Z,16Z,19Z)/20:3(5Z,8Z,11Z)) (PMID 22342675); TG(15:0/22:6(4Z,7Z,10Z,13Z,16Z,19Z)/22:1(13Z)) (PMID 22342675); TG(15:0/22:6(4Z,7Z,10Z,13Z,16Z,19Z)/24:1(15Z)) (PMID 22342675); TG(15:0/22:6(4Z,7Z,10Z,13Z,16Z,19Z)/18:2(9Z,12Z)) (PMID 22342675); TG(15:0/22:6(4Z,7Z,10Z,13Z,16Z,19Z)/18:3(6Z,9Z,12Z)) (PMID 22342675); TG(15:0/22:6(4Z,7Z,10Z,13Z,16Z,19Z)/20:2n6) (PMID 22342675); TG(15:0/22:6(4Z,7Z,10Z,13Z,16Z,19Z)/20:3n6) (PMID 22342675); TG(15:0/22:6(4Z,7Z,10Z,13Z,16Z,19Z)/20:4(5Z,8Z,11Z,14Z)) (PMID 22342675); TG(15:0/22:6(4Z,7Z,10Z,13Z,16Z,19Z)/22:2(13Z,16Z)) (PMID 22342675); TG(15:0/22:6(4Z,7Z,10Z,13Z,16Z,19Z)/22:4(7Z,10Z,13Z,16Z)) (PMID 22342675); TG(15:0/22:6(4Z,7Z,10Z,13Z,16Z,19Z)/22:5(4Z,7Z,10Z,13Z,16Z)) (PMID 22342675); TG(15:0/22:6(4Z,7Z,10Z,13Z,16Z,19Z)/18:3(9Z,12Z,15Z)) (PMID 22342675); TG(15:0/22:6(4Z,7Z,10Z,13Z,16Z,19Z)/18:4(6Z,9Z,12Z,15Z)) (PMID 22342675); TG(15:0/22:6(4Z,7Z,10Z,13Z,16Z,19Z)/20:4(8Z,11Z,14Z,17Z)) (PMID 22342675); TG(15:0/22:6(4Z,7Z,10Z,13Z,16Z,19Z)/20:5(5Z,8Z,11Z,14Z,17Z)) (PMID 22342675); TG(15:0/22:6(4Z,7Z,10Z,13Z,16Z,19Z)/22:5(7Z,10Z,13Z,16Z,19Z)) (PMID 22342675); TG(15:0/22:6(4Z,7Z,10Z,13Z,16Z,19Z)/22:6(4Z,7Z,10Z,13Z,16Z,19Z)) (PMID 22342675); TG(15:0/22:6(4Z,7Z,10Z,13Z,16Z,19Z)/O-18:0) (PMID 22342675); TG(15:0/O-18:0/15:0) (PMID 22342675); TG(15:0/O-18:0/16:0) (PMID 22342675); TG(15:0/O-18:0/18:0) (PMID 22342675); TG(15:0/O-18:0/20:0) (PMID 22342675); TG(15:0/O-18:0/22:0) (PMID 22342675); TG(15:0/O-18:0/24:0) (PMID 22342675); TG(15:0/O-18:0/14:1(9Z)) (PMID 22342675); TG(15:0/O-18:0/16:1(9Z)) (PMID 22342675); TG(15:0/O-18:0/18:1(11Z)) (PMID 22342675); TG(15:0/O-18:0/18:1(9Z)) (PMID 22342675); TG(15:0/O-18:0/20:1(11Z)) (PMID 22342675); TG(15:0/O-18:0/20:3(5Z,8Z,11Z)) (PMID 22342675); TG(15:0/O-18:0/22:1(13Z)) (PMID 22342675); TG(15:0/O-18:0/24:1(15Z)) (PMID 22342675); TG(15:0/O-18:0/18:2(9Z,12Z)) (PMID 22342675); TG(15:0/O-18:0/18:3(6Z,9Z,12Z)) (PMID 22342675); TG(15:0/O-18:0/20:2n6) (PMID 22342675); TG(15:0/O-18:0/20:3n6) (PMID 22342675); TG(15:0/O-18:0/20:4(5Z,8Z,11Z,14Z)) (PMID 22342675); TG(15:0/O-18:0/22:2(13Z,16Z)) (PMID 22342675); TG(15:0/O-18:0/22:4(7Z,10Z,13Z,16Z)) (PMID 22342675); TG(15:0/O-18:0/22:5(4Z,7Z,10Z,13Z,16Z)) (PMID 22342675); TG(15:0/O-18:0/18:3(9Z,12Z,15Z)) (PMID 22342675); TG(15:0/O-18:0/18:4(6Z,9Z,12Z,15Z)) (PMID 22342675); TG(15:0/O-18:0/20:4(8Z,11Z,14Z,17Z)) (PMID 22342675); TG(15:0/O-18:0/20:5(5Z,8Z,11Z,14Z,17Z)) (PMID 22342675); TG(15:0/O-18:0/22:5(7Z,10Z,13Z,16Z,19Z)) (PMID 22342675); TG(15:0/O-18:0/22:6(4Z,7Z,10Z,13Z,16Z,19Z)) (PMID 22342675); TG(16:0/14:0/20:0) (PMID 22342675); TG(16:0/14:0/22:0) (PMID 22342675)

Protein: Apolipoprotein B-100 (gene APOB, UniProt P04114, HMDBP02081, locus 2p24-p23); also called Apo B-100, Apo B-48, Apolipoprotein B-48 (part 4 of 36)